ArabidopsisJuvenileLeafModel (emilpaulitz/PCM): Porphyrin and chlorophyll metabolism
Organism: Arabidopsis thaliana
25 reactions and 29 genes.

reaction | equation | compartment | EC | gene rule | PMID
rxn558_p: Fe(II):oxygen oxidoreductase; | 4 Fe2+ + 4 H+ + O2 → 2 H2O + 4 Fe3+ | plastid | 1.16.3.1 | FER4 or FER3 or FER1 | -
rxn344_p: L-glutamate-semialdehyde: NADP+ oxidoreductase(L-glutamyl-tRNA(Glu)-forming) | L-glutamyl-tRNAGlu + H+ + NADPH → tRNAGlu + NADP+ + glutamate-1-semialdehyde | plastid | 1.2.1.70 | HEMA3 or HEMA2 or HEMA1 | -
rxn366_p: Glutamate-1-semialdehyde 2,1-aminomutase | glutamate-1-semialdehyde → 5-amino-levulinate | plastid | 5.4.3.8 | GSA1 or GSA2 | -
rxn524_p: Porphobilinogen synthase | 2 5-amino-levulinate → 2 H2O + H+ + porphobilinogen | plastid | 4.2.1.24 | HEMB1 | -
rxn486_p: Hydroxymethylbilane synthase | H2O + 4 porphobilinogen → 4 ammonia + hydroxymethylbilane | plastid | 2.5.1.61 | HEMC | -
rxn1608_p: Uroporphyrinogen-III synthase | hydroxymethylbilane → H2O + uroporphyrinogen-III | plastid | 4.2.1.75 | - | -
rxn1607_p: Uroporphyrinogen decarboxylase | uroporphyrinogen-III → coproporphyrinogen III + 4 CO2 | plastid | 4.1.1.37 | HEME1 or HEME2 | -
rxn380_p: coproporphyrinogen-III:S-adenosyl-L-methionine oxidoreductase(decarboxylating) | 2 S-adenosyl-L-methionine + coproporphyrinogen III ⇌ 2 CO2 + 2 H+ + 2 L-methionine + 2 5'-deoxyadenosine + protoporphyrinogen IX | plastid | 1.3.99.22 | AT5G63290 | -
rxn540_p: Protoporphyrinogen oxidase | 2 H+ + 3 O2 + protoporphyrinogen IX → protoporphyrin IX + 3 H2O2 | plastid | 1.3.3.4 | PPOX or HEMG2 | -
rxn1460_p: Magnesium-protoporphyrin IX chelatase | H2O + protoporphyrin IX + Mg2+ + ATP → Mg-protoporphyrin + phosphate + 3 H+ + ADP | plastid | 6.6.1.1 | (CHLI1 and ALB1 and GUN5) or (CHLI2 and ALB1 and GUN5) | -
rxn1413_p: Magnesium-protoporphyrin O-methyltransferase | Mg-protoporphyrin + S-adenosyl-L-methionine → S-adenosyl-L-homocysteine + H+ + Mg-protoporphyrin monomethyl ester | plastid | 2.1.1.11 | CHLM | -
rxn1170_p: magnesium-protoporphyrin-IX 13-monomethyl ester,NADPH:oxygen oxidoreductase (hydroxylating) | H+ + Mg-protoporphyrin monomethyl ester + O2 + NADPH ⇌ H2O + 131-hydroxy-magnesium-protoporphyrin IX 13-monomethyl ester + NADP+ | plastid | 1.14.13.81 | CRD1 | -
rxn1171_p: magnesium-protoporphyrin-IX 13-monomethyl ester,NADPH:oxygen oxidoreductase (hydroxylating) | 131-hydroxy-magnesium-protoporphyrin IX 13-monomethyl ester + H+ + O2 + NADPH ⇌ 2 H2O + 131-oxo-magnesium-protoporphyrin IX 13-monomethyl ester + NADP+ | plastid | 1.14.13.81 | CRD1 | -
rxn1172_p: magnesium-protoporphyrin-IX 13-monomethyl ester,NADPH:oxygen oxidoreductase (hydroxylating) | H+ + 131-oxo-magnesium-protoporphyrin IX 13-monomethyl ester + O2 + NADPH ⇌ 2 H2O + NADP+ + divinyl protochlorophyllide a | plastid | 1.14.13.81 | CRD1 | -
rxn1173_p: chlorophyllide-a:NADP+ 7,8-oxidoreductase | NADPH + divinyl protochlorophyllide a → divinylchlorophyllide a + H+ + NADP+ | plastid | 1.3.1.33 | PORA or PORB | -
rxn897_p: chlorophyllide-a:NADP+ oxidoreductase | divinylchlorophyllide a + 3 H+ + NADPH ⇌ chlorophyllide a + NADP+ | plastid | 1.3.1.75 | - | -
rxn1271_p: RXN-7676 | chlorophyllide a + H+ + O2 + NADPH → H2O + 7-hydroxy-chlorophyllide a + NADP+ | plastid | - | CH1 | -
rxn1272_p: RXN-7677 | H+ + 7-hydroxy-chlorophyllide a + O2 + NADPH → 2 H2O + chlorophyllide b + NADP+ | plastid | - | CH1 | -
rxn1466_p: chlorophyllide-a:phytyl-diphosphate phytyltransferase | phytyl-PP + chlorophyllide a ⇌ diphosphate + chlorophyll a | plastid | 2.5.1.62 | G4 | -
rxn1467_p: chlorophyllide-a:NADP+ oxidoreductase | H+ + NADPH + divinyl protochlorophyllide a → monovinyl protochlorophyllide a + NADP+ | plastid | 1.3.1.75 | PCB2 | -
rxn539_p: Protochlorophyllide reductase | monovinyl protochlorophyllide a + H+ + NADPH → chlorophyllide a + NADP+ | plastid | 1.3.1.33 | PORA or POR C or PORB | -
rxn1455_p: Protochlorophyllide reductase | monovinyl protochlorophyllide a + H+ + NADPH → chlorophyllide a + NADP+ | plastid | 1.3.1.33 | PORA or PORB or POR C | -
rxn1386_p: Protoporphyrinogen oxidase | 8 H+ + 3 O2 + protoporphyrinogen IX → 6 H2O + protoporphyrin IX | plastid | 1.3.3.4 | PPOX or HEMG2 | -
rxn1416_p: Coproporphyrinogen oxidase | coproporphyrinogen III + O2 → 2 H2O + 2 CO2 + protoporphyrinogen IX | plastid | 1.3.3.3 | LIN2 or hemf2 | -
rxn380_m: coproporphyrinogen-III:S-adenosyl-L-methionine oxidoreductase(decarboxylating) | 2 S-adenosyl-L-methionine + coproporphyrinogen III ⇌ protoporphyrinogen IX + 2 H+ + 2 L-methionine + 2 5'-deoxyadenosine + 2 CO2 | mitochondrion | 1.3.99.22 | AT5G63290 | -

Genes: HEME1, HEME2, GSA1, GSA2, FER4, FER3, FER1, CRD1, CH1, PPOX, HEMG2, HEMA3, HEMA2, HEMA1, CHLM, PORA, PORB, HEMC, CHLI1, ALB1, GUN5, CHLI2, AT5G63290, HEMB1, LIN2, hemf2, POR C, PCB2, G4